SRR9222456.asm1 (Gibbons-Lab/2021_microbiome_course_data): Lysine biosynthesis
Organism: an organism or community that the file does not name
4 reactions and 5 genes.
The model file names no subsystems; reactions are grouped by the subsystem or pathway that their identifiers have in BiGG, VMH, KEGG or MetaCyc, so a group may be only a fragment of its pathway.

reaction | equation | compartment | EC | gene rule | PMID
Dihydrodipicolinate reductase (NADH) reversible | 2,3-Dihydrodipicolinate + H+ + NADH -> NAD+ + 2,3,4,5-Tetrahydrodipicolinate | cytosol | 1.3.1.26 | k79_122_13 | -
L-2,3,4,5-tetrahydrodipicolinate N2-acetyltransferase | Acetyl-CoA + H2O + 2,3,4,5-Tetrahydrodipicolinate <-> CoA + N-Acetyl-L-2-amino-6-oxopimelate | cytosol | 2.3.1.-, 2.3.1.89 | k79_122_12 | -
E N-acetyl-L,L-diaminopimelate aminotransferase | L-Glutamate + N-Acetyl-L-2-amino-6-oxopimelate <-> 2-Oxoglutarate + N6-Acetyl-LL-2,6-diaminoheptanedioate | cytosol | 2.6.1.- | k79_105_12 | -
N-acetyl-L,L-diaminopimelate deacetylase | H2O + N6-Acetyl-LL-2,6-diaminoheptanedioate <-> LL-2,6-Diaminoheptanedioate + Acetate | cytosol | 3.5.1.47 | k79_16_3 or k79_77_128 | -